One subsystem of KBase model GCF_002222635.1, a genome-scale metabolic model of Pseudosulfitobacter pseudonitzschiae: 12 reactions and 7 genes.
The model file names no subsystems; reactions are grouped by the subsystem or pathway that their identifiers have in BiGG, VMH, KEGG or MetaCyc, so a group may be only a fragment of its pathway.

- NADPH + H+ + 1-Hydroxy-2-methyl-2-butenyl 4-diphosphate -> H2O + NADP + DMAPP in the cytosol. dimethyallyl diphosphate:NADP+ oxidoreductase (EC 1.17.1.2), encoded by SULPSESMR1_RS13240.
- Isopentenyldiphosphate + DMAPP -> PPi + H+ + Geranyldiphosphate in the cytosol. Dimethylallyl-diphosphate:isopentenyl-diphosphate (EC 2.5.1.1), encoded by SULPSESMR1_RS14960.
- Isopentenyldiphosphate + Geranyldiphosphate -> PPi + H+ + Farnesyldiphosphate in the cytosol. Geranyl-diphosphate:isopentenyl-diphosphate geranyltrans-transferase (EC 2.5.1.10), encoded by SULPSESMR1_RS14960.
- 8 Isopentenyldiphosphate + Farnesyldiphosphate <-> 8 PPi + 8 H+ + Bactoprenyl diphosphate in the cytosol. Undecaprenyl diphosphate synthase (EC 2.5.1.31), encoded by SULPSESMR1_RS08465.
- 3 Isopentenyldiphosphate + Farnesyldiphosphate -> 3 PPi + 3 H+ + all-trans-Hexaprenyl diphosphate in the cytosol. (2E,6E)-farnesyl-diphosphate:isopentenyl-diphosphate farnesyltranstransferase (adding 3 isopentenyl units) (EC 2.5.1.83), no gene assigned.
- NADP + 2-C-methyl-D-erythritol4-phosphate <-> NADPH + H+ + 1-deoxy-D-xylulose5-phosphate in the cytosol. 1-Deoxy-D-xylulose-5-phosphate isomeroreductase (EC 1.1.1.267), encoded by SULPSESMR1_RS08455.
- NADH + H+ + 1-Hydroxy-2-methyl-2-butenyl 4-diphosphate -> H2O + NAD + DMAPP in the cytosol. 1-hydroxy-2-methyl-2-(E)-butenyl 4-diphosphate reductase (dmpp) (EC 1.17.1.2), encoded by SULPSESMR1_RS13240.
- NADH + H+ + 1-Hydroxy-2-methyl-2-butenyl 4-diphosphate -> H2O + NAD + Isopentenyldiphosphate in the cytosol. isopentenyl-diphosphate:NAD+ oxidoreductase (EC 1.17.1.2), encoded by SULPSESMR1_RS13240.
- CTP + 2-C-methyl-D-erythritol4-phosphate <-> PPi + 4--cytidine5-diphospho-2-C-methyl-D-erythritol in the cytosol. CTP: 2-C-Methyl-D-erythritol 4-phosphate cytidylyltransferase (EC 2.7.7.60), encoded by SULPSESMR1_RS08100 and SULPSESMR1_RS08105.
- ATP + 4--cytidine5-diphospho-2-C-methyl-D-erythritol <-> ADP + H+ + 2-phospho-4--cytidine5-diphospho-2-C-methyl-D-erythritol in the cytosol. ATP:4-(Cytidine 5'-diphospho)-2-C-methyl-D-erythritol 2-phosphotransferase (EC 2.7.1.148), encoded by SULPSESMR1_RS12075.
- 2-phospho-4--cytidine5-diphospho-2-C-methyl-D-erythritol <-> CMP + 2-C-methyl-D-erythritol2-4-cyclodiphosphate in the cytosol. 2-Phospho-4-(cytidine 5'-diphospho)-2-C-methyl-D-erythritol CMP-lyase (cyclizing) (EC 4.6.1.12), encoded by SULPSESMR1_RS08100 and SULPSESMR1_RS08105.
- NADPH + H+ + 1-Hydroxy-2-methyl-2-butenyl 4-diphosphate -> H2O + NADP + Isopentenyldiphosphate in the cytosol. isopentenyl-diphosphate:NAD(P)+ oxidoreductase (EC 1.17.1.2), encoded by SULPSESMR1_RS13240.

Subsystem: Terpenoid backbone biosynthesis